. (ModelSEED/MicrobiomeNotebooks): Pyruvate metabolism
Organism: Parabacteroides merdae ATCC 43184
11 reactions and 16 genes.
The model file names no subsystems; reactions are grouped by the subsystem or pathway that their identifiers have in BiGG, VMH, KEGG or MetaCyc, so a group may be only a fragment of its pathway.

reaction | equation | compartment | EC | gene rule | PMID
rxn00162_c0: oxaloacetate carboxy-lyase (pyruvate-forming) | Oxaloacetate + H+ -> CO2 + Pyruvate | cytosol | 1.1.1.38, 1.1.1.40, 4.1.1.112 | JJMMAK_16585 and JJMMAK_16580 and JJMMAK_02500 | -
rxn00147_c0: ATP:pyruvate,water phosphotransferase | H2O + ATP + Pyruvate -> Phosphate + AMP + Phosphoenolpyruvate + 3 H+ | cytosol | 2.7.9.2 | JJMMAK_00985 or JJMMAK_10310 | -
rxn00500_c0: (R)-Lactate:NAD+ oxidoreductase | NAD + D-Lactate <-> NADH + Pyruvate + H+ | cytosol | 1.1.1.28 | JJMMAK_06205 | -
rxn00151_c0: ATP:pyruvate,phosphate phosphotransferase | ATP + Phosphate + Pyruvate -> PPi + AMP + Phosphoenolpyruvate + 2 H+ | cytosol | 2.7.9.1 | JJMMAK_05045 | -
rxn00157_c0: Acetyl-CoA:formate C-acetyltransferase | CoA + Pyruvate -> Acetyl-CoA + Formate | cytosol | 2.3.1.54 | JJMMAK_04245 or JJMMAK_12445 | -
rxn01831_c0: (R)-Lactaldehyde:NAD+ oxidoreductase | NAD + D-Lactaldehyde <-> NADH + H+ + 2-Oxopropanal | cytosol | 1.1.1.21, 1.1.1.78, 1.1.1.79 | JJMMAK_02870 or JJMMAK_14690 or JJMMAK_02870 or JJMMAK_14690 | -
rxn01834_c0: (R)-S-Lactoylglutathione methylglyoxal-lyase (isomerizing) | (R)-S-Lactoylglutathione <-> GSH + 2-Oxopropanal | cytosol | 4.4.1.5 | JJMMAK_18330 or JJMMAK_17470 | -
rxn01053_c0: (S)-lactaldehyde:NAD+ oxidoreductase | H2O + NAD + L-Lactaldehyde <-> NADH + 2 H+ + L-Lactate | cytosol | 1.2.1.-, 1.2.1.21, 1.2.1.22 | JJMMAK_05115 | -
rxn00227_c0: Acetyl phosphate phosphohydrolase | H2O + Acetylphosphate -> Phosphate + Acetate + H+ | cytosol | 3.6.1.7 | JJMMAK_05020 | -
rxn00161_c0: (S)-Malate:NADP+ oxidoreductase(oxaloacetate-decarboxylating) | NADP + L-Malate -> NADPH + CO2 + Pyruvate | cytosol | 1.1.1.40 | JJMMAK_04110 | -
rxn01057_c0: lactate racemase | D-Lactate -> L-Lactate | cytosol | 5.1.2.1 | - | -